Cofactor and Prosthetic Group Biosynthesis in Escherichia coli str. K-12 substr. MG1655
Subsystem of glcAnaerobicNH4_2 (SBRG/MetPath), a genome-scale metabolic model of Escherichia coli str. K-12 substr. MG1655. It holds 219 reactions and 179 genes.

reaction | equation | compartment | EC | gene rule | PMID
Acyl-carrier protein synthase | Apoprotein + CoA → Acyl carrier protein + H+ + Adenosine 3',5'-bisphosphate | cytosol | 2.7.8.7 | acpT [b3475] or acpS [b2563] | -
4-amino-4-deoxychorismate synthase | Chorismate + L-Glutamine → 4-amino-4-deoxychorismate + L-Glutamate | cytosol | 2.6.1.85 | pabA [b3360] and pabB [b1812] | -
4-aminobenzoate synthase | 4-amino-4-deoxychorismate → 4-Aminobenzoate + H+ + Pyruvate | cytosol | 4.1.3.38 | pabC [b1096] | -
Dihydropteroate synthase | 4-Aminobenzoate + 6-hydroxymethyl-dihydropterin pyrophosphate → Dihydropteroate + Diphosphate | cytosol | 2.5.1.15 | folP [b3177] | -
Dihydrofolate synthase | ATP + Dihydropteroate + L-Glutamate → ADP + 7,8-Dihydrofolate + H+ + Phosphate | cytosol | 6.3.2.12, 6.3.2.17 | folC [b2315] | -
Dihydrofolate reductase | 7,8-Dihydrofolate + H+ + NADPH ⇌ NADP+ + 5,6,7,8-Tetrahydrofolate | cytosol | 1.5.1.3 | folM [b1606] or folA [b0048] | -
1-deoxy-D-xylulose 5-phosphate synthase | Glyceraldehyde 3-phosphate + H+ + Pyruvate → CO2 + 1-deoxy-D-xylulose 5-phosphate | cytosol | 2.2.1.7 | dxs [b0420] | -
1-deoxy-D-xylulose reductoisomerase | 1-deoxy-D-xylulose 5-phosphate + H+ + NADPH → 2-C-methyl-D-erythritol 4-phosphate + NADP+ | cytosol | 1.1.1.267 | dxr [b0173] | -
2-C-methyl-D-erythritol 4-phosphate cytidylyltransferase | 2-C-methyl-D-erythritol 4-phosphate + CTP + H+ → 4-(cytidine 5'-diphospho)-2-C-methyl-D-erythritol + Diphosphate | cytosol | 2.7.7.60 | ispD [b2747] | -
4-(cytidine 5'-diphospho)-2-C-methyl-D-erythritol kinase | 4-(cytidine 5'-diphospho)-2-C-methyl-D-erythritol + ATP → 2-phospho-4-(cytidine 5'-diphospho)-2-C-methyl-D-erythritol + ADP + H+ | cytosol | 2.7.1.148 | ispE [b1208] | -
2-C-methyl-D-erythritol 2,4-cyclodiphosphate synthase | 2-phospho-4-(cytidine 5'-diphospho)-2-C-methyl-D-erythritol → 2-C-methyl-D-erythritol 2,4-cyclodiphosphate + CMP | cytosol | 4.6.1.12 | ispF [b2746] | -
2C-methyl-D-erythritol 2,4 cyclodiphosphate dehydratase | 2-C-methyl-D-erythritol 2,4-cyclodiphosphate + 2 Flavodoxin reduced + H+ → 2 Flavodoxin semi oxidized + 1-hydroxy-2-methyl-2-(E)-butenyl 4-diphosphate + H2O | cytosol | - | (fldB [b2895] and ispG [b2515]) or (fldA [b0684] and ispG [b2515]) | -
1-hydroxy-2-methyl-2-(E)-butenyl 4-diphosphate reductase (dmpp) | H+ + 1-hydroxy-2-methyl-2-(E)-butenyl 4-diphosphate + NADH → Dimethylallyl diphosphate + H2O + NAD+ | cytosol | 1.17.1.2 | ispH [b0029] | -
Dimethylallyltranstransferase | Dimethylallyl diphosphate + Isopentenyl diphosphate → Geranyl diphosphate + Diphosphate | cytosol | 2.5.1.1 | ispA [b0421] | -
Geranyltranstransferase | Geranyl diphosphate + Isopentenyl diphosphate → Farnesyl diphosphate + Diphosphate | cytosol | 2.5.1.10 | ispA [b0421] | -
Heme O synthase | Farnesyl diphosphate + H2O + Protoheme → Heme O + Diphosphate | cytosol | 2.5.1.- | cyoE [b0428] | -
Octaprenyl pyrophosphate synthase | Farnesyl diphosphate + 5 Isopentenyl diphosphate → All-trans-Octaprenyl diphosphate + 5 Diphosphate | cytosol | 2.5.1.90 | ispB [b3187] | -
1,4-dihydroxy-2-naphthoate octaprenyltransferase | 1,4-Dihydroxy-2-naphthoate + H+ + All-trans-Octaprenyl diphosphate → 2-Demethylmenaquinol 8 + CO2 + Diphosphate | cytosol | 2.5.1.74 | menA [b3930] | -
S-adenosylmethione:2-demthylmenaquinole methyltransferase (menaquinone 8) | 2-Demethylmenaquinol 8 + S-Adenosyl-L-methionine → S-Adenosyl-L-homocysteine + H+ + Menaquinol 8 | cytosol | 2.1.1.163 | ubiE [b3833] | -
Hydroxybenzoate octaprenyltransferase | 4-Hydroxybenzoate + All-trans-Octaprenyl diphosphate → 3-Octaprenyl-4-hydroxybenzoate + Diphosphate | cytosol | 2.5.1.39 | ubiA [b4040] | -
Octaprenyl-hydroxybenzoate decarboxylase | 3-Octaprenyl-4-hydroxybenzoate + H+ → 2-Octaprenylphenol + CO2 | cytosol | 4.1.1.98 | ubiD [b3843] and ubiX [b2311] | -
2-Octaprenylphenol hydroxylase | 2-Octaprenylphenol + 0.5 O2 → 2-Octaprenyl-6-hydroxyphenol | cytosol | - | ubiB [b3835] | -
2-octaprenyl-6-hydroxyphenol methylase | 2-Octaprenyl-6-hydroxyphenol + S-Adenosyl-L-methionine → 2-Octaprenyl-6-methoxyphenol + S-Adenosyl-L-homocysteine + H+ | cytosol | 2.1.1.222 | ubiG [b2232] | -
2-octaprenyl-6-methoxyphenol hydroxylase | 2-Octaprenyl-6-methoxyphenol + 0.5 O2 → 2-Octaprenyl-6-methoxy-1,4-benzoquinol | cytosol | - | ubiH [b2907] | -
2-Octaprenyl-6-methoxy-benzoquinol methylase | 2-Octaprenyl-6-methoxy-1,4-benzoquinol + S-Adenosyl-L-methionine → 2-Octaprenyl-3-methyl-6-methoxy- 1,4-benzoquinol + S-Adenosyl-L-homocysteine + H+ | cytosol | 2.1.1.201 | ubiE [b3833] | -
2-Octaprenyl-3-methyl-6-methoxy-1,4-benzoquinol hydroxylase | 2-Octaprenyl-3-methyl-6-methoxy- 1,4-benzoquinol + 0.5 O2 → 2-Octaprenyl-3-methyl-5-hydroxy-6-methoxy-1,4-benzoquinol | cytosol | - | ubiF [b0662] | -
3-Dimethylubiquinonol 3-methyltransferase | 2-Octaprenyl-3-methyl-5-hydroxy-6-methoxy-1,4-benzoquinol + S-Adenosyl-L-methionine → S-Adenosyl-L-homocysteine + H+ + Ubiquinol-8 | cytosol | 2.1.1.64 | ubiG [b2232] | -
2-Octaprenyl-3-methyl-6-methoxy-1,4-benzoquinol hydroxylase (anaerobic) | 2-Octaprenyl-3-methyl-6-methoxy- 1,4-benzoquinol + 2 ATP + 3 H2O + NAD+ → 2-Octaprenyl-3-methyl-5-hydroxy-6-methoxy-1,4-benzoquinol + 2 ADP + 3 H+ + NADH + 2 Phosphate | cytosol | - | - | -
2-octaprenyl-6-methoxyphenol hydroxylase (anaerobic) | 2-Octaprenyl-6-methoxyphenol + 2 ATP + 3 H2O + NAD+ → 2-Octaprenyl-6-methoxy-1,4-benzoquinol + 2 ADP + 3 H+ + NADH + 2 Phosphate | cytosol | - | - | -
2-Octaprenylphenol hydroxylase (anaerobic) | 2-Octaprenylphenol + 2 ATP + 3 H2O + NAD+ → 2-Octaprenyl-6-hydroxyphenol + 2 ADP + 3 H+ + NADH + 2 Phosphate | cytosol | - | - | -
Undecaprenyl diphosphate synthase | Farnesyl diphosphate + 8 Isopentenyl diphosphate → 8 Diphosphate + Undecaprenyl diphosphate | cytosol | 2.5.1, 2.5.1.31, 2.5.1. | ispU [b0174] | -
Isopentenyl-diphosphate D-isomerase | Isopentenyl diphosphate ⇌ Dimethylallyl diphosphate | cytosol | 5.3.3.2 | idi [b2889] | -
1-hydroxy-2-methyl-2-(E)-butenyl 4-diphosphate reductase (ipdp) | H+ + 1-hydroxy-2-methyl-2-(E)-butenyl 4-diphosphate + NADH → H2O + Isopentenyl diphosphate + NAD+ | cytosol | 1.17.1.2 | ispH [b0029] | -
Pyridoxine 5'-phosphate synthase | 1-deoxy-D-xylulose 5-phosphate + NAD+ + O-Phospho-4-hydroxy-L-threonine → CO2 + H+ + 2 H2O + NADH + Pyridoxine 5'-phosphate + Phosphate | cytosol | - | pdxA [b0052] and pdxJ [b2564] | -
Pyridoxine 5'-phosphate oxidase (anaerboic | NAD+ + Pyridoxine 5'-phosphate → H+ + NADH + Pyridoxal 5'-phosphate | cytosol | - | - | -
D-alanine transaminase | D-Alanine + Pyridoxal 5'-phosphate → Pyridoxamine 5'-phosphate + Pyruvate | cytosol | - | glyA [b2551] or ltaE [b0870] | -
Hypothetical enyme | H2O + Pyridoxamine 5'-phosphate → Phosphate + Pyridoxamine | cytosol | 3.1.3.74 | - | -
Pyridoxamine kinase | ATP + Pyridoxamine → ADP + H+ + Pyridoxamine 5'-phosphate | cytosol | 2.7.1.35 | pdxK [b2418] | -
Pyridoxamine 5'-phosphate oxidase | H2O + O2 + Pyridoxamine 5'-phosphate → Hydrogen peroxide + Ammonium + Pyridoxal 5'-phosphate | cytosol | 1.4.3.5 | pdxH [b1638] | -
Alanine transaminase | L-Alanine + Pyridoxal 5'-phosphate → Pyridoxamine 5'-phosphate + Pyruvate | cytosol | - | ltaE [b0870] or glyA [b2551] | -
Pyridoxal 5-phosphate phosphatase | H2O + Pyridoxal 5'-phosphate → Phosphate + Pyridoxal | cytosol | 3.1.3.74 | cof [b0446] or yigL [b3826] or ybhA [b0766] | -
Pyridoxal kinase | ATP + Pyridoxal → ADP + H+ + Pyridoxal 5'-phosphate | cytosol | 2.7.1.35 | pdxY [b1636] or pdxK [b2418] | -
Pyridoxine 5'-phosphate oxidase | O2 + Pyridoxine 5'-phosphate → Hydrogen peroxide + Pyridoxal 5'-phosphate | cytosol | 1.4.3.5 | pdxH [b1638] | -
Pyridoxine 5-phosphate phosphatase | H2O + Pyridoxine 5'-phosphate → Phosphate + Pyridoxine | cytosol | 3.1.3.74 | ybhA [b0766] | -
Pyridoxine kinase | ATP + Pyridoxine → ADP + H+ + Pyridoxine 5'-phosphate | cytosol | 2.7.1.35 | pdxK [b2418] | -
Thiazole phosphate synthesis | ATP + Dehydroglycine + 1-deoxy-D-xylulose 5-phosphate + H+ + IscS with bound sulfur + NADPH → 4-Methyl-5-(2-phosphoethyl)-thiazole + AMP + CO2 + 2 H2O + IscS sulfur acceptor protein + NADP+ + Diphosphate | cytosol | - | iscS [b2530] and thiF [b3992] and thiH [b3990] and thiI [b0423] and thiS [b4407] | -
Thiamine-phosphate diphosphorylase | 2-Methyl-4-amino-5-hydroxymethylpyrimidine diphosphate + 4-Methyl-5-(2-phosphoethyl)-thiazole + H+ → Diphosphate + Thiamin monophosphate | cytosol | 2.5.1.3 | thiE [b3993] | -
Thiamine-phosphate kinase | ATP + Thiamin monophosphate → ADP + Thiamine diphosphate | cytosol | 2.7.4.16 | thiL [b0417] | -
Thiamin pyrophosphatase | H2O + Thiamine diphosphate → H+ + Phosphate + Thiamin monophosphate | cytosol | 3.6.1, 3.6.1.-, 3.6.1.15 | nudJ [b1134] | -
ThDP adenylyl transferase | ADP + H+ + Thiamine diphosphate → Adenosine thiamine triphosphate + Phosphate | cytosol | 2.7.7 | - | -
ISC Cysteine desulfuration | L-Cysteine + IscS sulfur acceptor protein → L-Alanine + IscS with bound sulfur | cytosol | - | iscS [b2530] | -
8-amino-7-oxononanoate synthase | L-Alanine + Pimeloyl-[acyl-carrier protein] → 8-Amino-7-oxononanoate + Acyl carrier protein + CO2 | cytosol | 2.3.1.47 | bioF [b0776] | -
Adenosylmethionine-8-amino-7-oxononanoate transaminase | 8-Amino-7-oxononanoate + S-Adenosyl-L-methionine ⇌ S-Adenosyl-4-methylthio-2-oxobutanoate + 7,8-Diaminononanoate | cytosol | 2.6.1.62 | bioA [b0774] | -
Dethiobiotin synthase | ATP + CO2 + 7,8-Diaminononanoate → ADP + Dethiobiotin + 3 H+ + Phosphate | cytosol | 6.3.3.3 | bioD [b0778] | -
Biotin synthase | [2Fe-2S] iron-sulfur cluster + S-Adenosyl-L-methionine + Dethiobiotin → [2Fe-1S] desulfurated iron-sulfur cluster + Biotin + 5'-Deoxyadenosine + H+ + L-Methionine | cytosol | - | bioB [b0775] | -
ISC [2Fe-2S] regeneration | [2Fe-1S] desulfurated iron-sulfur cluster + IscS with bound sulfur + IscU scaffold protein → 4 H+ + IscS sulfur acceptor protein + IscU with bound [2Fe-2S] cluster | cytosol | - | iscS [b2530] and iscU [b2529] | -
ISC [2Fe-2S] Synthesis II | FADH2 + 2 Fe2+ + 2 IscS with bound sulfur + IscU with bound [2Fe-2S] cluster → FAD + 6 H+ + 2 IscS sulfur acceptor protein + IscU with two bound [2Fe-2S] clusters | cytosol | - | cyaY [b3807] and iscS [b2530] and iscU [b2529] | -
ISC [4Fe-4S] Reduction | FADH2 + 2 H+ + IscU with two bound [2Fe-2S] clusters → FAD + IscU with bound [4Fe-4S] cluster | cytosol | - | iscU [b2529] | -
ISC [4Fe-4S] Transfer | 4 H+ + IscU with bound [4Fe-4S] cluster → [4Fe-4S] iron-sulfur cluster + IscU scaffold protein | cytosol | - | iscA [b2528] and iscU [b2529] | -
Iron-sulfur cluster damage (peroxide, spontaneous) | 2 [4Fe-4S] iron-sulfur cluster + 2 H+ + Hydrogen peroxide → 2 [3Fe-4S] damaged iron-sulfur cluster + 2 Fe3+ + 2 H2O | cytosol | - | none (spontaneous) | -
Iron-sulfur cluster repair | [3Fe-4S] damaged iron-sulfur cluster + Fe2+ → [4Fe-4S] iron-sulfur cluster | cytosol | - | ytfE [b4209] | -
Iron-sulfur cluster damage (nitrous oxide, spontaneous) | 2 [4Fe-4S] iron-sulfur cluster + 2 H+ + 2 Nitric oxide → 2 [3Fe-4S] damaged iron-sulfur cluster + 2 Fe3+ + H2O + Nitrous oxide | cytosol | - | none (spontaneous) | -
Fe(III) reduction | FADH2 + 2 Fe3+ → FAD + 2 Fe2+ + 2 H+ | cytosol | - | fre [b3844] | -
Ferrochelatase | Fe2+ + Protoporphyrin → 2 H+ + Protoheme | cytosol | 4.99.1.1 | hemH [b0475] | -
ISC [2Fe-2S] Synthesis | FADH2 + 2 Fe2+ + 2 IscS with bound sulfur + IscU scaffold protein → FAD + 6 H+ + 2 IscS sulfur acceptor protein + IscU with bound [2Fe-2S] cluster | cytosol | - | cyaY [b3807] and iscS [b2530] and iscU [b2529] | -
ISC [2Fe-2S] Transfer | 4 H+ + IscU with bound [2Fe-2S] cluster → [2Fe-2S] iron-sulfur cluster + IscU scaffold protein | cytosol | - | iscA [b2528] and iscU [b2529] | -
SUF [2Fe-2S] Synthesis | ATP + FADH2 + 2 Fe2+ + H2O + SufBCD scaffold complex + 2 SufSE with bound sulfur → ADP + FAD + 7 H+ + Phosphate + SufBCD with bound [2Fe-2S] cluster + 2 SufSE sulfur acceptor complex | cytosol | - | cyaY [b3807] and sufB [b1683] and sufC [b1682] and sufD [b1681] and sufE [b1679] and sufS [b1680] | -
SUF [2Fe-2S] Synthesis II | ATP + FADH2 + 2 Fe2+ + H2O + SufBCD with bound [2Fe-2S] cluster + 2 SufSE with bound sulfur → ADP + FAD + 7 H+ + Phosphate + SufBCD with two bound [2Fe-2S] clusters + 2 SufSE sulfur acceptor complex | cytosol | - | cyaY [b3807] and sufB [b1683] and sufC [b1682] and sufD [b1681] and sufE [b1679] and sufS [b1680] | -
SUF [4Fe-4S] Reduction | FADH2 + 2 H+ + SufBCD with two bound [2Fe-2S] clusters → FAD + SufBCD with bound [4Fe-4S] cluster | cytosol | - | sufB [b1683] and sufC [b1682] and sufD [b1681] | -
SUF [4Fe-4S] Transfer | 4 H+ + SufBCD with bound [4Fe-4S] cluster → [4Fe-4S] iron-sulfur cluster + SufBCD scaffold complex | cytosol | - | sufA [b1684] and sufB [b1683] and sufC [b1682] and sufD [b1681] | -
Lipoate synthase | [4Fe-4S] iron-sulfur cluster + 2 S-Adenosyl-L-methionine + H+ + NAD+ + Octanoate (protein bound) → [2Fe-2S] iron-sulfur cluster + 2 5'-Deoxyadenosine + 2 Fe2+ + Lipoate (protein bound) + 2 L-Methionine + NADH | cytosol | - | lipA [b0628] | -
5'-deoxyadenosine nuclosidase | 5'-Deoxyadenosine + H2O → 5'-deoxyribose + Adenine | cytosol | - | mtn [b0159] | -
Sirohydrochlorin ferrochelatase | Fe2+ + Sirohydrochlorin → 3 H+ + Siroheme | cytosol | 4.99.1.4 | cysG [b3368] | -
SUF [2Fe-2S] regeneration | [2Fe-1S] desulfurated iron-sulfur cluster + ATP + H2O + SufBCD scaffold complex + SufSE with bound sulfur → ADP + 5 H+ + Phosphate + SufBCD with bound [2Fe-2S] cluster + SufSE sulfur acceptor complex | cytosol | - | sufB [b1683] and sufC [b1682] and sufD [b1681] and sufE [b1679] and sufS [b1680] | -
SUF [2Fe-2S] Transfer | 4 H+ + SufBCD with bound [2Fe-2S] cluster → [2Fe-2S] iron-sulfur cluster + SufBCD scaffold complex | cytosol | - | sufA [b1684] and sufB [b1683] and sufC [b1682] and sufD [b1681] | -
SUF Cysteine desulfuration | L-Cysteine + SufSE sulfur acceptor complex → L-Alanine + SufSE with bound sulfur | cytosol | - | sufE [b1679] and sufS [b1680] | -
MoaD sulfuration (nadh, assumed) | IscS with bound sulfur + MoaD Protein with bound AMP + NADH → AMP + IscS sulfur acceptor protein + MoaD Protein with thiocarboxylate + NAD+ | cytosol | - | iscS [b2530] and moaD [b0784] | -
Molybdopterin synthase | Cyclic pyranopterin monophosphate + Cu2+ + 2 MoaD Protein with thiocarboxylate → 5 H+ + 2 MoaD Protein with carboxylate + Molybdopterin | cytosol | - | moaD [b0784] and moaE [b0785] | -
Molybdopterin synthase sulfurylase | ATP + H+ + MoaD Protein with carboxylate → MoaD Protein with bound AMP + Diphosphate | cytosol | - | moeB [b0826] | -
Molybdopterin adenylyltransferase | ATP + H+ + Molybdopterin → Adenylated molybdopterin + Diphosphate | cytosol | 2.7.7.75 | mog [b0009] | -
Bis-molybdenum cofactor synthase | Molybdenum cofactor + Adenylated molybdopterin → AMP + Bis-molybdenum cofactor + Cu2+ | cytosol | - | moeA [b0827] | -
Bis-molybdopterin guanine dinucleotide synthase (single GDP) | Bis-molybdenum cofactor + GTP + H+ → Bis-molybdopterin mono-guanine dinucleotide + Diphosphate | cytosol | - | mobA [b3857] or (mobA [b3857] and mobB [b3856]) | -
Bis-molybdopterin guanine dinucleotide synthase | Bis-molybdopterin mono-guanine dinucleotide + GTP + H+ → Bis-molybdopterin guanine dinucleotide + Diphosphate | cytosol | - | mobA [b3857] or (mobA [b3857] and mobB [b3856]) | -
Tungsten bispterin cofactor synthase | Adenylated molybdopterin + Tungsten binding cofactor → AMP + Tungsten bispterin cofactor + Cu2+ | cytosol | - | moeA [b0827] | -
Tungsten bispterin guanine dinucleotide synthase (single GDP) | Tungsten bispterin cofactor + GTP + H+ → Tungsten bispterin cofactor mono-guanine dinucleotide + Diphosphate | cytosol | - | mobA [b3857] or (mobA [b3857] and mobB [b3856]) | -
Tungsten bispterin guanine dinucleotide synthase | Tungsten bispterin cofactor mono-guanine dinucleotide + GTP + H+ → Tungsten bispterin cofactor guanine dinucleotide + Diphosphate | cytosol | - | mobA [b3857] or (mobA [b3857] and mobB [b3856]) | -
Molybdenum cofactor synthase | 2 H+ + Molybdate + Adenylated molybdopterin → AMP + Cu2+ + H2O + Molybdenum cofactor | cytosol | - | moeA [b0827] | -
Molybdopterin cytidine dinucleotide synthase | CTP + H+ + Molybdenum cofactor → Molybdopterin cytosine dinucleotide + Diphosphate | cytosol | - | mocA [b2877] | -
Molybdopterin guanine dinucleotide synthase | GTP + H+ + Molybdenum cofactor → Molybdopterin guanine dinucleotide + Diphosphate | cytosol | - | mobA [b3857] or (mobA [b3857] and mobB [b3856]) | -
Tungsten pterin cofactor synthase | 2 H+ + Adenylated molybdopterin + Tungstate → AMP + Cu2+ + H2O + Tungsten binding cofactor | cytosol | - | moeA [b0827] | -
Gamma-glutamylcysteine synthetase | ATP + L-Cysteine + L-Glutamate → ADP + Gamma-L-Glutamyl-L-cysteine + H+ + Phosphate | cytosol | 6.3.2.2 | gshA [b2688] | -
Glutathione synthetase | ATP + Gamma-L-Glutamyl-L-cysteine + Glycine → ADP + Reduced glutathione + H+ + Phosphate | cytosol | 6.3.2.3 | gshB [b2947] | -
Formaldehyde glutathione ligase (spontaneous) | Formaldehyde + Reduced glutathione ⇌ Hydroxymethylglutathione | cytosol | 4.4.1.22 | none (spontaneous) | -
Formaldehyde dehydrogenase | Hydroxymethylglutathione + NAD+ ⇌ S-Formylglutathione + H+ + NADH | cytosol | 1.1.1, 1.1.1.284 | frmA [b0356] | -
S-Formylglutathione hydralase | S-Formylglutathione + H2O → Formate + Reduced glutathione + H+ | cytosol | 3.1.2.12 | yeiG [b2154] or frmB [b0355] | -
Glutathione oxidoreductase | Oxidized glutathione + H+ + NADPH ⇌ 2 Reduced glutathione + NADP+ | cytosol | 1.8.1.7 | gor [b3500] | -
Glutamyl-tRNA synthetase | ATP + L-Glutamate + TRNA (Glu) → AMP + L-Glutamyl-tRNA(Glu) + Diphosphate | cytosol | 6.1.1, 6.1.1.17, 6.1.1.24 | gltX [b2400] | -
Glutamyl-tRNA reductase | L-Glutamyl-tRNA(Glu) + H+ + NADPH → L-Glutamate 1-semialdehyde + NADP+ + TRNA (Glu) | cytosol | 1.2.1.70 | hemA [b1210] | -
Glutamate-1-semialdehyde aminotransferase | L-Glutamate 1-semialdehyde ⇌ 5-Amino-4-oxopentanoate | cytosol | 5.4.3.8 | hemL [b0154] | -
Porphobilinogen synthase | 2 5-Amino-4-oxopentanoate → H+ + 2 H2O + Porphobilinogen | cytosol | 4.2.1.24 | hemB [b0369] | -
Hydroxymethylbilane synthase | H2O + 4 Porphobilinogen → Hydroxymethylbilane + 4 Ammonium | cytosol | 2.5.1.61, 4.3.1.8 | hemC [b3805] | -
Uroporphyrinogen-III synthase | Hydroxymethylbilane → H2O + Uroporphyrinogen III | cytosol | 4.2.1.75 | hemD [b3804] | -
Uroporphyrinogen methyltransferase | 2 S-Adenosyl-L-methionine + Uroporphyrinogen III → 2 S-Adenosyl-L-homocysteine + Dihydrosirohydrochlorin + H+ | cytosol | 2.1.1.107 | hemX [b3803] or cysG [b3368] | -
Sirohydrochlorin dehydrogenase (NAD) | Dihydrosirohydrochlorin + NAD+ → H+ + NADH + Sirohydrochlorin | cytosol | 1.3.1.76 | cysG [b3368] | -
Uroporphyrinogen decarboxylase (uroporphyrinogen III) | 4 H+ + Uroporphyrinogen III → 4 CO2 + Coproporphyrinogen III | cytosol | 4.1.1.37 | hemE [b3997] | -
Coproporphyrinogen oxidase (O2 required) | Coproporphyrinogen III + 2 H+ + O2 → 2 CO2 + 2 H2O + Protoporphyrinogen IX | cytosol | 1.3.3.3 | hemF [b2436] | -
Protoporphyrinogen oxidase (aerobic) | 1.5 O2 + Protoporphyrinogen IX → 3 H2O + Protoporphyrin | cytosol | 1.3.3.4 | hemG [b3850] | -
Protoporphyrinogen oxidase (anaerobic) | 3 Fumarate + Protoporphyrinogen IX → Protoporphyrin + 3 Succinate | cytosol | 1.3.3.4 | hemG [b3850] | -
Oxygen Independent coproporphyrinogen-III oxidase | 2 S-Adenosyl-L-methionine + Coproporphyrinogen III → 2 CO2 + 2 5'-Deoxyadenosine + 2 L-Methionine + Protoporphyrinogen IX | cytosol | 1.3.98.3, 1.3.99.22 | hemN [b3867] | -
O-Phospho-4-hydroxy-L-threonine:2-oxoglutarate aminotransferase | L-Glutamate + 2-Oxo-3-hydroxy-4-phosphobutanoate ⇌ 2-Oxoglutarate + O-Phospho-4-hydroxy-L-threonine | cytosol | 2.6.1.52 | serC [b0907] | -
2-succinyl-5-enolpyruvyl-6-hydroxy-3-cyclohexene-1-carboxylate synthase | 2-Oxoglutarate + H+ + Isochorismate → 2-succinyl-5-enolpyruvyl-6-hydroxy-3-cyclohexene-1-carboxylate + CO2 | cytosol | 2.2.1.9 | menD [b2264] | -
2-succinyl-6-hydroxy-2,4-cyclohexadiene 1-carboxylate synthase | 2-succinyl-5-enolpyruvyl-6-hydroxy-3-cyclohexene-1-carboxylate → 2-Succinyl-6-hydroxy-2,4-cyclohexadiene-1-carboxylate + Pyruvate | cytosol | 4.2.99.20 | menH [b2263] | -
O-succinylbenzoate-CoA synthase | 2-Succinyl-6-hydroxy-2,4-cyclohexadiene-1-carboxylate → H2O + O-Succinylbenzoate | cytosol | 4.2.1.113 | menC [b2261] | -
O-succinylbenzoate-CoA ligase | ATP + CoA + O-Succinylbenzoate → AMP + Diphosphate + O-Succinylbenzoyl-CoA | cytosol | 6.2.1.26 | menE [b2260] | -
1,4-dihydroxy-2-napthoyl-CoA synthase | H+ + O-Succinylbenzoyl-CoA → 1,4-dihydroxy-2-napthoyl-CoA + H2O | cytosol | - | menB [b2262] | -
1,4-dihydroxy-2-napthoyl-CoA thioesterase | 1,4-dihydroxy-2-napthoyl-CoA + H2O → CoA + 1,4-Dihydroxy-2-naphthoate + H+ | cytosol | - | ybgC [b0736] | -
4-Hydroxy-L-threonine synthase | H2O + O-Phospho-4-hydroxy-L-threonine → 4-Hydroxy-L-threonine + Phosphate | cytosol | 4.2.3, 4.2.3.1 | thrC [b0004] | -
4-amino-2-methyl-5-phosphomethylpyrimidine synthetase | 5-amino-1-(5-phospho-D-ribosyl)imidazole + H2O + NAD+ → 4-Amino-2-methyl-5-phosphomethylpyrimidine + 2 Formate + 3 H+ + NADH | cytosol | - | thiC [b3994] | -
Phosphomethylpyrimidine kinase | 4-Amino-2-methyl-5-phosphomethylpyrimidine + ATP → 2-Methyl-4-amino-5-hydroxymethylpyrimidine diphosphate + ADP | cytosol | 2.7.4.7 | thiD [b2103] | -
2-Methyl-4-amino-5-hydroxymethylpyrimidine diphosphatase | 2-Methyl-4-amino-5-hydroxymethylpyrimidine diphosphate + H2O → 4-Amino-2-methyl-5-phosphomethylpyrimidine + H+ + Phosphate | cytosol | - | cof [b0446] or nudJ [b1134] | -
Aspartate 1-decarboxylase | L-Aspartate + H+ → Beta-Alanine + CO2 | cytosol | 4.1.1.11, 4.1.1.15 | panD [b0131] | -
Pantothenate synthase | Beta-Alanine + ATP + (R)-Pantoate → AMP + H+ + (R)-Pantothenate + Diphosphate | cytosol | 6.3.2.1 | panC [b0133] | -
Pantothenate kinase | ATP + (R)-Pantothenate → D-4'-Phosphopantothenate + ADP + H+ | cytosol | 2.7.1.33 | coaA [b3974] | -
Phosphopantothenate-cysteine ligase | D-4'-Phosphopantothenate + CTP + L-Cysteine → N-((R)-4-Phosphopantothenoyl)-L-cysteine + CMP + H+ + Diphosphate | cytosol | 6.3.2.5 | dfp [b3639] | -
Phosphopantothenoylcysteine decarboxylase | N-((R)-4-Phosphopantothenoyl)-L-cysteine + H+ → CO2 + Pantetheine 4'-phosphate | cytosol | 4.1.1.36 | dfp [b3639] | -
Pantetheine-phosphate adenylyltransferase | ATP + H+ + Pantetheine 4'-phosphate → Dephospho-CoA + Diphosphate | cytosol | 2.7.7.3 | coaD [b3634] | -
Dephospho-CoA kinase | ATP + Dephospho-CoA → ADP + CoA + H+ | cytosol | 2.7.1.24 | coaE [b0103] | -
Triphosphoribosyl-dephospho-CoA synthase | ATP + Dephospho-CoA → 2'-(5''-triphosphoribosyl)-3'-dephospho-CoA + Adenine | cytosol | 2.4.2.52 | citG [b0613] | -
L-aspartate oxidase | L-Aspartate + Ubiquinone-8 → H+ + Iminoaspartate + Ubiquinol-8 | cytosol | - | nadB [b2574] | -
Quinolinate synthase | Dihydroxyacetone phosphate + Iminoaspartate → 2 H2O + Phosphate + Quinolinate | cytosol | 2.5.1.72 | nadA [b0750] | -
Nicotinate-nucleotide diphosphorylase (carboxylating) | 2 H+ + 5-Phospho-alpha-D-ribose 1-diphosphate + Quinolinate → CO2 + Nicotinate D-ribonucleotide + Diphosphate | cytosol | 2.4.2.19 | nadC [b0109] | -
Nicotinate-nucleotide dimethylbenzimidazole phosphoribosyltransferase | 5,6-Dimethylbenzimidazole + Nicotinate D-ribonucleotide → N1-(5-Phospho-alpha-D-ribosyl)-5,6-dimethylbenzimidazole + H+ + Nicotinate | cytosol | 2.4.2.21 | cobT [b1991] | -
Alpha-ribazole 5-phosphate phosphatase | N1-(5-Phospho-alpha-D-ribosyl)-5,6-dimethylbenzimidazole + H2O → Phosphate + N1-(alpha-D-ribosyl)-5,6-dimethylbenzimidazole | cytosol | 3.1.3.73 | cobC [b0638] | -
Adenosylcobalamin 5'-phosphate synthase | Adenosine-GDP-cobinamide + N1-(alpha-D-ribosyl)-5,6-dimethylbenzimidazole → Adenosylcobalamin + GMP + H+ | cytosol | 2.7.8.26 | cobS [b1992] | -
Cob(I)alamin adenosyltransferase | ATP + Cob(I)alamin + H+ ⇌ Adenosylcobalamin + Inorganic triphosphate | cytosol | 2.5.1.17 | btuR [b1270] | -
Cobinamide adenyltransferase | ATP + Cobinamide + H+ ⇌ Adenosyl cobinamide + Inorganic triphosphate | cytosol | 2.5.1.17 | btuR [b1270] | -
Adenosyl cobinamide kinase | Adenosyl cobinamide + ATP → Adenosyl cobinamide phosphate + ADP + H+ | cytosol | 2.7.1.156 | cobU [b1993] | -
Adenosyl cobinamide phosphate guanyltransferase | Adenosyl cobinamide phosphate + GTP + H+ → Adenosine-GDP-cobinamide + Diphosphate | cytosol | 2.7.7.62 | cobU [b1993] | -
Nicotinic acid mononucleotide pyrophosphorylase | ATP + H2O + Nicotinate + 5-Phospho-alpha-D-ribose 1-diphosphate → ADP + Nicotinate D-ribonucleotide + Phosphate + Diphosphate | cytosol | 6.3.4.21 | pncB [b0931] | -
L-aspartate oxidase | L-Aspartate + Menaquinone 8 → H+ + Iminoaspartate + Menaquinol 8 | cytosol | - | nadB [b2574] | -
L-aspartate oxidase | L-Aspartate + Fumarate → H+ + Iminoaspartate + Succinate | cytosol | 1.5.99 | nadB [b2574] | -
L-aspartate oxidase | L-Aspartate + O2 → H+ + Hydrogen peroxide + Iminoaspartate | cytosol | 1.4.3.16 | nadB [b2574] | -
Biotin sulfoxide reductase | D-biotin d-sulfoxide + H+ + NADH → Biotin + H2O + NAD+ | cytosol | - | bisC [b3551] | -
Biotin sulfoxide reductase | D-biotin d-sulfoxide + H+ + NADPH → Biotin + H2O + NADP+ | cytosol | 1.-.-.- | bisC [b3551] | -
Chorismate pyruvate lyase | Chorismate → 4-Hydroxybenzoate + Pyruvate | cytosol | 4.1.3.40 | ubiC [b4039] | -
Cyclic pyranopterin monophosphate synthase | GTP + H2O → Cyclic pyranopterin monophosphate + Diphosphate | cytosol | 4.1.99.18 | moaA [b0781] and moaC [b0783] | -
3,4-Dihydroxy-2-butanone-4-phosphate synthase | D-Ribulose 5-phosphate → 3,4-dihydroxy-2-butanone 4-phosphate + Formate + H+ | cytosol | 4.1.99.12 | ribB [b3041] | -
Riboflavin synthase | 4-(1-D-Ribitylamino)-5-aminouracil + 3,4-dihydroxy-2-butanone 4-phosphate → 6,7-Dimethyl-8-(1-D-ribityl)lumazine + 2 H2O + Phosphate | cytosol | 2.5.1.78, 2.5.1.9 | ribC [b1662] | -
Riboflavin synthase | 2 6,7-Dimethyl-8-(1-D-ribityl)lumazine → 4-(1-D-Ribitylamino)-5-aminouracil + Riboflavin | cytosol | 2.5.1.9 | ribE [b0415] | -
Flavin reductase | H+ + NADPH + Riboflavin → NADP+ + Reduced riboflavin | cytosol | 1.5.1.30, 1.5.1.41 | fre [b3844] or (cysI [b2763] and cysJ [b2764]) | -
Flavin reductase (NAD) | H+ + NADH + Riboflavin → NAD+ + Reduced riboflavin | cytosol | 1.5.1.36, 1.5.1.41 | fre [b3844] | -
Riboflavin kinase | ATP + Riboflavin → ADP + FMN + H+ | cytosol | 2.7.1.26 | ribF [b0025] | -
FMN adenylyltransferase | ATP + FMN + H+ → FAD + Diphosphate | cytosol | 2.7.7.2 | ribF [b0025] | -
FMN reductase | FMN + H+ + NADH → Reduced FMN + NAD+ | cytosol | 1.5.1.-, 1.5.1.36, 1.5.1.39 | ssuE [b0937] or fre [b3844] | -
FMN reductase | FMN + H+ + NADPH → Reduced FMN + NADP+ | cytosol | 1.5.1.-, 1.5.1.38, 1.5.1.39 | fre [b3844] or ssuE [b0937] or (cysI [b2763] and cysJ [b2764]) | -
2,3-dihydroxybenzoylserine hydrolase | 2,3-dihydroxybenzoylserine + H2O → 2,3-Dihydroxybenzoate + L-Serine | cytosol | - | - | -
2,3-dihydro-2,3-dihydroxybenzoate dehydrogenase | 2,3-Dihydro-2,3-dihydroxybenzoate + NAD+ ⇌ 2,3-Dihydroxybenzoate + H+ + NADH | cytosol | 1.3.1.28 | entA [b0596] | -
2,3-dihydroxybenzoate adenylate synthase | 2,3-Dihydroxybenzoate + ATP + H+ → (2,3-Dihydroxybenzoyl)adenylate + Diphosphate | cytosol | 2.7.7.58 | entE [b0594] | -
Enterochelin synthase | 3 (2,3-Dihydroxybenzoyl)adenylate + 3 L-seryl-AMP → 6 AMP + Enterochelin + 9 H+ | cytosol | - | entD [b0583] | -
(L-seryl)adenylate synthase | ATP + H+ + L-Serine ⇌ Diphosphate + L-seryl-AMP | cytosol | - | entF [b0586] | -
1-Deoxy-D-xylulose kinase | ATP + 1-deoxy-D-xylulose → ADP + 1-deoxy-D-xylulose 5-phosphate + H+ | cytosol | 2.7.1 | xylB [b3564] | -
Erythrose 4-phosphate dehydrogenase | D-Erythrose 4-phosphate + H2O + NAD+ ⇌ 4-Phospho-D-erythronate + 2 H+ + NADH | cytosol | 1.2.1.72 | epd [b2927] or gapA [b1779] | -
Erythronate 4-phosphate (4per) dehydrogenase | 4-Phospho-D-erythronate + NAD+ ⇌ H+ + NADH + 2-Oxo-3-hydroxy-4-phosphobutanoate | cytosol | 1.1.1.290 | pdxB [b2320] | -
FAD reductase | FAD + H+ + NADH → FADH2 + NAD+ | cytosol | 1.5.1.36, 1.5.1.37, 1.5.1.45 | fre [b3844] | -
FAD reductase | FAD + H+ + NADPH → FADH2 + NADP+ | cytosol | 1.5.1.30, 1.5.1.45 | cysI [b2763] and cysJ [b2764] | -
GDP diphosphokinase | ATP + GDP → AMP + H+ + Guanosine 3',5'-bis(diphosphate) | cytosol | 2.7.6.5 | relA [b2784] or spoT [b3650] | -
Guanosine-3',5'-bis(diphosphate) 3'-diphosphatase | H2O + Guanosine 3',5'-bis(diphosphate) → GDP + Diphosphate | cytosol | 3.1.7.2 | spoT [b3650] | -
Glutathione hydralase (periplasmic) | Reduced glutathione + H2O → Cys-Gly + L-Glutamate | periplasm | 3.4.19, 3.4.19.13 | ggt [b3447] | -
GTP cyclohydrolase I | GTP + H2O → 2-Amino-4-hydroxy-6-(erythro-1,2,3-trihydroxypropyl)dihydropteridine triphosphate + Formate + H+ | cytosol | 3.5.4.16 | folE [b2153] | -
6-carboxy-5,6,7,8-tetrahydropterin synthase | 2-Amino-4-hydroxy-6-(erythro-1,2,3-trihydroxypropyl)dihydropteridine triphosphate + H2O → Acetaldehyde + 6-carboxy-5,6,7,8-tetrahydropterin + H+ + Inorganic triphosphate | cytosol | 4.1.2.50 | queD [b2765] | -
7-deaza-7-carboxyguanine synthase | 6-carboxy-5,6,7,8-tetrahydropterin + H+ → 7-deaza-7-carboxyguanine + Ammonium | cytosol | 4.3.99.3 | - | -
7-cyano-7-carbaguanine synthase | ATP + 7-deaza-7-carboxyguanine + Ammonium → ADP + H+ + H2O + Phosphate + 7-cyano-7-carbaguanine | cytosol | 6.3.4.20 | queC [b0444] | -
7-cyano-7-deazaguanine reductase | 3 H+ + 2 NADPH + 7-cyano-7-carbaguanine → 2 NADP+ + 7-aminomethyl-7-deazaguanine | cytosol | 1.7.1.13 | queF [b2794] | -
Dihydroneopterin triphosphate 2'-epimerase | 2-Amino-4-hydroxy-6-(erythro-1,2,3-trihydroxypropyl)dihydropteridine triphosphate ⇌ Dihydromonapterin-triphosphate | cytosol | 5.1.99. | folX [b2303] | -
Dihydroneopterin triphosphate pyrophosphatase | 2-Amino-4-hydroxy-6-(erythro-1,2,3-trihydroxypropyl)dihydropteridine triphosphate + H2O → Dihydroneopterin monophosphate + H+ + Diphosphate | cytosol | 3.6.1.67 | mutT [b0099] or nudB [b1865] | -
Dihydroneopterin monophosphate dephosphorylase | Dihydroneopterin monophosphate + H2O → Dihydroneopterin + Phosphate | cytosol | 3.6.1, 3.6.1.- | - | -
Dihydroneopterin aldolase reversible | Dihydroneopterin ⇌ 6-hydroxymethyl dihydropterin + Glycolaldehyde | cytosol | 4.1.2.25 | folB [b3058] | -
6-hydroxymethyl-dihydropterin pyrophosphokinase | 6-hydroxymethyl dihydropterin + ATP → 6-hydroxymethyl-dihydropterin pyrophosphate + AMP + H+ | cytosol | 2.7.6.3 | folK [b0142] | -
Dihydroneopterin epimerase | Dihydroneopterin ⇌ Dihydromonapterin | cytosol | - | folB [b3058] | -
Dihydromonapterin reductase | Dihydromonapterin + H+ + NADPH → NADP+ + Tetrahydromonapterin | cytosol | - | folM [b1606] | -
GTP cyclohydrolase II (25drapp) | GTP + 3 H2O → 2,5-Diamino-6-(ribosylamino)-4-(3H)-pyrimidinone 5'-phosphate + Formate + 2 H+ + Diphosphate | cytosol | 3.5.4.25 | ribA [b1277] | -
Diaminohydroxyphosphoribosylaminopryrimidine deaminase (25drapp) | 2,5-Diamino-6-(ribosylamino)-4-(3H)-pyrimidinone 5'-phosphate + H+ + H2O → 5-Amino-6-(5'-phosphoribosylamino)uracil + Ammonium | cytosol | 3.5.4.26 | ribD [b0414] | -
5-amino-6-(5-phosphoribosylamino)uracil reductase | 5-Amino-6-(5'-phosphoribosylamino)uracil + H+ + NADPH → 5-Amino-6-(5'-phosphoribitylamino)uracil + NADP+ | cytosol | 1.1.1.193 | ribD [b0414] | -
Pyrimidine phosphatase | 5-Amino-6-(5'-phosphoribitylamino)uracil + H2O → 4-(1-D-Ribitylamino)-5-aminouracil + Phosphate | cytosol | 3.1.3.-, 3.1.3.104 | - | -
GTP diphosphokinase | ATP + GTP → AMP + Guanosine 3'-diphosphate 5'-triphosphate + H+ | cytosol | 2.7.6.5 | relA [b2784] | -
Guanosine 3'-diphosphate 5'-triphosphate 3'-diphosphatase | Guanosine 3'-diphosphate 5'-triphosphate + H2O → GTP + Diphosphate | cytosol | 3.1.7.2 | spoT [b3650] | -
Guanosine-5'-triphosphate,3'-diphosphate diphosphatase | Guanosine 3'-diphosphate 5'-triphosphate + H2O → H+ + Phosphate + Guanosine 3',5'-bis(diphosphate) | cytosol | 3.6.1.11, 3.6.1.40 | gpp [b3779] | -
Hydroxyethylthiazole kinase | 4-Methyl-5-(2-hydroxyethyl)-thiazole + ATP → 4-Methyl-5-(2-phosphoethyl)-thiazole + ADP + H+ | cytosol | 2.7.1.50 | thiM [b2104] | -
Hydroxymethylpyrimidine kinase (ATP) | 4-Amino-5-hydroxymethyl-2-methylpyrimidine + ATP → 4-Amino-2-methyl-5-phosphomethylpyrimidine + ADP + H+ | cytosol | 2.7.1.49 | thiD [b2103] or pdxK [b2418] | -
Isochorismate synthase | Chorismate ⇌ Isochorismate | cytosol | 5.4.4.2 | menF [b2265] | -
Isochorismatase | H2O + Isochorismate → 2,3-Dihydro-2,3-dihydroxybenzoate + Pyruvate | cytosol | 3.3.2.1 | entB [b0595] | -
Isochorismate synthase | Chorismate → Isochorismate | cytosol | 5.4.4.2 | entC [b0593] | -
Lipoate-ATP adenylate transferase | ATP + Lipoate → Lipoyl-AMP + Diphosphate | cytosol | 2.7.7.63, 6.3.1.20 | lplA [b4386] | -
Lipoyl-adenylate protein ligase | Lipoyl-AMP → AMP + Lipoate (protein bound) | cytosol | - | lplA [b4386] | -
Lipoyl(octanoyl) transferase | H+ + Octanoyl-ACP (n-C8:0ACP) → Acyl carrier protein + Octanoate (protein bound) | cytosol | - | lipB [b0630] | -
Malonyl-CoA methyltransferase | S-Adenosyl-L-methionine + Malonyl-CoA → S-Adenosyl-L-homocysteine + Malonyl-CoA methyl ester | cytosol | - | bioC [b0777] | -
3-Oxo-glutaryl-[ACP] methyl ester synthase | H+ + Malonyl-[acyl-carrier protein] + Malonyl-CoA methyl ester → CO2 + CoA + 3-Oxo-glutaryl-[acyl-carrier protein] methyl ester | cytosol | - | fabH [b1091] | -
3-Oxo-glutaryl-[ACP] methyl ester reductase | H+ + NADPH + 3-Oxo-glutaryl-[acyl-carrier protein] methyl ester → 3-Hydroxyglutaryl-[acyl-carrier protein] methyl ester + NADP+ | cytosol | - | fabG [b1093] | -
3-Oxo-glutaryl-[ACP] methyl ester dehydratase | 3-Hydroxyglutaryl-[acyl-carrier protein] methyl ester → Enoylglutaryl-[acyl-carrier protein] methyl ester + H2O | cytosol | 4.2.1.59 | fabZ [b0180] | -
Enoylglutaryl-[ACP] methyl ester reductase | Enoylglutaryl-[acyl-carrier protein] methyl ester + H+ + NADPH → Glutaryl-[acyl-carrier protein] methyl ester + NADP+ | cytosol | 1.3.1.10 | fabI [b1288] | -
3-Oxo-pimeloyl-[ACP] methyl ester synthase | Glutaryl-[acyl-carrier protein] methyl ester + H+ + Malonyl-[acyl-carrier protein] → Acyl carrier protein + CO2 + 3-Oxo-pimeloyl-[acyl-carrier protein] methyl ester | cytosol | - | fabB [b2323] | -
3-Oxo-pimeloyl-[ACP] methyl ester reductase | H+ + NADPH + 3-Oxo-pimeloyl-[acyl-carrier protein] methyl ester → 3-Hydroxypimeloyl-[acyl-carrier protein] methyl ester + NADP+ | cytosol | - | fabG [b1093] | -
3-Oxo-pimeloyl-[ACP] methyl ester dehydratase | 3-Hydroxypimeloyl-[acyl-carrier protein] methyl ester → Enoylpimeloyl-[acyl-carrier protein] methyl ester + H2O | cytosol | 4.2.1.59 | fabZ [b0180] | -
Enoylpimeloyl-[ACP] methyl ester reductase | Enoylpimeloyl-[acyl-carrier protein] methyl ester + H+ + NADPH → NADP+ + Pimeloyl-[acyl-carrier protein] methyl ester | cytosol | 1.3.1.10 | fabI [b1288] | -
Pimeloyl-[ACP] methyl ester esterase | H2O + Pimeloyl-[acyl-carrier protein] methyl ester → Methanol + Pimeloyl-[acyl-carrier protein] | cytosol | 3.1.1.85 | bioH [b3412] | -
3-methyl-2-oxobutanoate hydroxymethyltransferase | 3-Methyl-2-oxobutanoate + H2O + 5,10-Methylenetetrahydrofolate → 2-Dehydropantoate + 5,6,7,8-Tetrahydrofolate | cytosol | 2.1.2.11 | panB [b0134] | -
2-dehydropantoate 2-reductase | 2-Dehydropantoate + H+ + NADPH → NADP+ + (R)-Pantoate | cytosol | 1.1.1.169 | panE [b0425] or ilvC [b3774] | -
NAD diphosphatase | H2O + NAD+ → AMP + 2 H+ + NMN | cytosol | 3.6.1.22, 3.6.1.9 | nudC [b3996] or ligA [b2411] | -
Nicotinamide-nucleotide adenylyltransferase | ATP + H+ + NMN → NAD+ + Diphosphate | cytosol | 2.7.7.1, 2.7.7.18 | nadR [b4390] or nadD [b0639] | -
Nicotinamide-nucleotide amidase | H2O + NMN → Ammonium + Nicotinate D-ribonucleotide | cytosol | 3.5.1.42 | - | -
NMN nucleosidase | H2O + NMN → H+ + Nicotinamide + Alpha-D-Ribose 5-phosphate | cytosol | 3.2.2.14 | - | -
Nicotinamidase | H2O + Nicotinamide → Nicotinate + Ammonium | cytosol | 3.5.1.19 | pncA [b1768] | -
NAD kinase | ATP + NAD+ → ADP + H+ + NADP+ | cytosol | 2.7.1.23 | nadK [b2615] | -
NAD nucleosidase | H2O + NAD+ → ADPribose + H+ + Nicotinamide | cytosol | 3.2.2.5, 3.2.2.6, 3.5.1.- | - | -
NADP phosphatase | H2O + NADP+ → NAD+ + Phosphate | cytosol | 3.1.3.-, 3.1.3.1, 3.1.3.2 | - | -
NAD synthase (nh3) | ATP + Deamino-NAD+ + Ammonium → AMP + H+ + NAD+ + Diphosphate | cytosol | 6.3.1.5, 6.3.5.1 | nadE [b1740] | -
Octanoate non-lipoylated apo domain ligase | ATP + H+ + Octanoate (n-C8:0) → AMP + Octanoate (protein bound) + Diphosphate | cytosol | - | lplA [b4386] | -
Thiamine kinase | ATP + Thiamin → ADP + H+ + Thiamin monophosphate | cytosol | 2.7.1.89 | thiK [b1106] | -
Tyrosine lyase | S-Adenosyl-L-methionine + NADPH + L-Tyrosine → P-Cresol + 5'-Deoxyadenosine + Dehydroglycine + H+ + L-Methionine + NADP+ | cytosol | 4.1.99.19 | thiG [b3991] | -